Galactose metabolism in Escherichia coli DEC9A
Subsystem of AGORA2 Escherichia coli DEC9A, a genome-scale metabolic model of Escherichia coli DEC9A, version 2.01. It holds 17 reactions and 21 genes.

reaction | equation | compartment | EC | gene rule | PMID
GAL6PI: galactose-6-phosphate isomerase | 6-Phospho-D-galactose <=> D-Tagatose 6-phosphate | cytosol | 5.3.1.26 | BF03_RS24475 or WP_000151734.1 | -
GLTPD: Galactitol-1-phosphate dehydrogenase | Galactitol 1-phosphate + NAD+ <=> H+ + NADH + D-Tagatose 6-phosphate | cytosol | 1.1.1.251 | (BF03_RS13165 or WP_000844219.1) or (WP_000844219.1 or BF03_RS13165) | -
GALCTND: galactonate dehydratase | D-Galactonate => 2-Dehydro-3-deoxy-D-galactonate + H2O | cytosol | 4.2.1.6 | BF03_RS03750 or BF03_RS03750 | -
DDGALK: 2-dehydro-3-deoxygalactonokinase | 2-Dehydro-3-deoxy-D-galactonate + ATP => 2-Dehydro-3-deoxy-D-galactonate 6-phosphate + ADP + H+ | cytosol | 2.7.1.58 | BF03_RS03760 | -
DDPGALA: 2-dehydro-3-deoxy-6-phosphogalactonate aldolase | 2-Dehydro-3-deoxy-D-galactonate 6-phosphate <=> Glyceraldehyde 3-phosphate + Pyruvate | cytosol | 4.1.2.21 | BF03_RS03755 or BF03_RS07270 | -
TGBPA: Tagatose-bisphosphate aldolase | D-Tagatose 1,6-biphosphate <=> Dihydroxyacetone phosphate + Glyceraldehyde 3-phosphate | cytosol | 4.1.2.40 | BF03_RS06780 | -
GTLPOR: galactitol-1-phosphate:NAD+ oxidoreductase | Galactitol 1-phosphate + NAD+ <=> L-Tagatose 6-phosphate + NADH | cytosol | - | BF03_RS13165 or WP_000844219.1 | -
KLGH: 3-Ketolactose galactohydrolase | 3-Ketolactose + H2O <=> 3-Keto-beta-D-galactose + beta D-glucose | cytosol | - | BF03_RS22720 | -
LACZ: b-galactosidase | H2O + Lactose => D-Galactose + D-glucose | cytosol | 3.2.1.23 | BF03_RS22720 or BF03_RS22720 | -
DGALOR: D-Galactose:NAD+ 1-oxidoreductase | D-Galactose + H+ + NADH <=> galactitol + NAD+ | cytosol | - | WP_001058807.1 | -
GALOR: D-Galactose:NADP+ 1-Oxidoreductase | D-Galactose + H+ + NADPH <=> galactitol + NADP+ | cytosol | 1.1.1.21 | WP_001058807.1 | -
GALK: Galactokinase | ATP + D-Galactose => ADP + D-galactopyranose 1-phosphate + H+ | cytosol | 2.7.1.6 | WP_000053446.1 or BF03_RS20880 | -
GALT: Galactose-1-Phosphate Uridylyltransferase | D-galactopyranose 1-phosphate + H+ + UTP <=> Diphosphate + UDP-D-galactose(2-) | cytosol | 2.7.7.10, 2.7.7.64 | BF03_RS20875 or WP_000191531.1 | -
UDPG4E: UDPglucose 4-Epimerase | UDPglucose <=> UDP-D-galactose(2-) | cytosol | 5.1.3.2 | BF03_RS20870 or WP_001265438.1 | -
UGLT: UDPglucose-Hexose-1-Phosphate Uridylyltransferase | D-galactopyranose 1-phosphate + UDPglucose <=> D-Glucose 1-phosphate + UDP-D-galactose(2-) | cytosol | 2.7.7.12 | - | -
GALU: UTP-Glucose-1-Phosphate Uridylyltransferase | D-Glucose 1-phosphate + H+ + UTP <=> Diphosphate + UDPglucose | cytosol | 2.7.7.9 | BF03_RS17745 or BF03_RS13380 or WP_000718995.1 | -
LHAH: 1,4-Lactone hydroxyacylhydrolase | 1,4-Lactone + H2O <=> 4-Hydroxyacid + H+ | cytosol | - | WP_000635545.1 | -

Genes: BF03_RS03760, BF03_RS03755, BF03_RS07270, WP_001058807.1, BF03_RS24475, WP_000151734.1, BF03_RS03750, WP_000053446.1, BF03_RS20880, BF03_RS20875, WP_000191531.1, BF03_RS17745, BF03_RS13380, WP_000718995.1, BF03_RS13165, WP_000844219.1, BF03_RS22720, WP_000635545.1, BF03_RS06780, BF03_RS20870, WP_001265438.1